Glycine, serine, alanine, and threonine metabolism in Dysgonomonas mossii DSM 22836
Subsystem of EMBL GEMs Dysgonomonas mossii DSM 22836, a genome-scale metabolic model of Dysgonomonas mossii DSM 22836. It holds 3 reactions and 3 genes.
The model file names no subsystems; reactions are grouped by the subsystem or pathway that their identifiers have in BiGG, VMH, KEGG or MetaCyc, so a group may be only a fragment of its pathway.

reaction | equation | compartment | EC | gene rule | PMID
Glycine C acetyltransferase  irreversible | L-2-Amino-3-oxobutanoate + Coenzyme A → Acetyl-CoA + Glycine | cytosol | 2.3.1.37 | kbl [WP_006842610_1] | -
L-allo-Threonine Aldolase | L-Allo-threonine → Acetaldehyde + Glycine | cytosol | 4.1.2.5 | glyA [WP_006841964_1] | -
Threonine aldolase | L-Threonine → Acetaldehyde + Glycine | cytosol | 4.1.2.5 | glyA [WP_006841964_1] or HMPREF9456_RS08620 [WP_006843115_1] or glyA [WP_006844406_1] | -